# Cardiolipin Biosynthesis CL(18:1(9Z)/20:4(5Z,8Z,11Z,14Z)/22:5(7Z,10Z,13Z,16Z,19Z)/18:1(11Z)) (SMP0079351, PW080367)

Organism: Bos taurus
Category: Metabolic

## Steps
1. NADH + Dihydroxyacetone phosphate + Hydrogen Ion => NAD + Glycerol 3-phosphate; catalyst: Glycerol-3-phosphate dehydrogenase [NAD(+)], cytoplasmic (GPD1)
2. Oleoyl-CoA + Glycerol 3-phosphate => Coenzyme A + LPA(18:1(9Z)/0:0); catalyst: Dihydroxyacetone phosphate acyltransferase (GNPAT)
3. LPA(18:1(9Z)/0:0) + Arachidonyl-CoA => PA(18:1(9Z)/20:4(5Z,8Z,11Z,14Z)) + Coenzyme A; catalyst: 1-acyl-sn-glycerol-3-phosphate acyltransferase delta (AGPAT4)
4. Transport: PA(18:1(9Z)/20:4(5Z,8Z,11Z,14Z)) [Mitochondrial Outer Membrane] => PA(18:1(9Z)/20:4(5Z,8Z,11Z,14Z)) [Mitochondrial Inner Membrane]
5. PA(18:1(9Z)/20:4(5Z,8Z,11Z,14Z)) + Cytidine triphosphate => CDP-DG(18:1(9Z)/20:4(5Z,8Z,11Z,14Z)) + Pyrophosphate; catalyst: Phosphatidate cytidylyltransferase 2 (CDS2); EC 2.7.7.41
6. CDP-DG(18:1(9Z)/20:4(5Z,8Z,11Z,14Z)) + Glycerol 3-phosphate => Cytidine monophosphate + PGP(18:1(9Z)/20:4(5Z,8Z,11Z,14Z)); catalyst: CDP-diacylglycerol--glycerol-3-phosphate 3-phosphatidyltransferase, mitochondrial (PGS1); EC 2.7.8.5
7. Water + PGP(18:1(9Z)/20:4(5Z,8Z,11Z,14Z)) => Phosphate + PG(18:1(9Z)/20:4(5Z,8Z,11Z,14Z)); catalyst: Protein tyrosine phosphatase, mitochondrial 1 (PTPMT1)
8. CDP-DG(22:5(7Z,10Z,13Z,16Z,19Z)/18:1(11Z)) + PG(18:1(9Z)/20:4(5Z,8Z,11Z,14Z)) => Cytidine monophosphate + CL(18:1(9Z)/20:4(5Z,8Z,11Z,14Z)/22:5(7Z,10Z,13Z,16Z,19Z)/18:1(11Z)); catalyst: CRLS1 protein (CRLS1)

## Linked pathways
Glycolysis via Dihydroxyacetone phosphate

## Proteins
Glycerol-3-phosphate dehydrogenase [NAD(+)], cytoplasmic (GPD1, Q5EA88); Phosphatidate cytidylyltransferase 2 (CDS2, A0JNC1); Dihydroxyacetone phosphate acyltransferase (GNPAT, A4IF87); CDP-diacylglycerol--glycerol-3-phosphate 3-phosphatidyltransferase, mitochondrial (PGS1, Q2KJ28); CRLS1 protein (CRLS1, A5PJS7); Protein tyrosine phosphatase, mitochondrial 1 (PTPMT1, Q2NKZ7); 1-acyl-sn-glycerol-3-phosphate acyltransferase delta (AGPAT4, Q5E9R2)

## Metabolites
Arachidonyl-CoA; CDP-DG(18:1(9Z)/20:4(5Z,8Z,11Z,14Z)); CDP-DG(22:5(7Z,10Z,13Z,16Z,19Z)/18:1(11Z)); CL(18:1(9Z)/20:4(5Z,8Z,11Z,14Z)/22:5(7Z,10Z,13Z,16Z,19Z)/18:1(11Z)); Coenzyme A; Cytidine monophosphate; Cytidine triphosphate; Dihydroxyacetone phosphate; Glycerol 3-phosphate; Hydrogen Ion; LPA(18:1(9Z)/0:0); NAD; NADH; Oleoyl-CoA; PA(18:1(9Z)/20:4(5Z,8Z,11Z,14Z)); PG(18:1(9Z)/20:4(5Z,8Z,11Z,14Z)); PGP(18:1(9Z)/20:4(5Z,8Z,11Z,14Z)); Phosphate; Pyrophosphate; Water

## Summary
Cardiolipin (CL) is an important component of the inner mitochondrial membrane where it constitutes about 20% of the total lipid composition. It is essential for the optimal function of numerous enzymes that are involved in mitochondrial energy metabolism. (Wikipedia) Cardiolipin biosynthesis occurs mainly in the mitochondria, but there also exists an alternative synthesis route for CDP-diacylglycerol that takes place in the endoplasmic reticulum. This second route may supplement this pathway. All membrane-localized enzymes are coloured dark green in the image. First, dihydroxyacetone phosphate (or glycerone phosphate) from glycolysis is used by the cytosolic enzyme glycerol-3-phosphate dehydrogenase [NAD(+)] to synthesize sn-glycerol 3-phosphate. Second, the mitochondrial outer membrane enzyme glycerol-3-phosphate acyltransferase esterifies an acyl-group to the sn-1 position of sn-glycerol 3-phosphate to form 1-acyl-sn-glycerol 3-phosphate (lysophosphatidic acid or LPA). Third, the enzyme 1-acyl-sn-glycerol-3-phosphate acyltransferase converts LPA into phosphatidic acid (PA or 1,2-diacyl-sn-glycerol 3-phosphate) by esterifying an acyl-group to the sn-2 position of the glycerol backbone. PA is then transferred to the inner mitochondrial membrane to continue cardiolipin synthesis. Fourth, magnesium-dependent phosphatidate cytidylyltransferase catalyzes the conversion of PA into CDP-diacylglycerol. Fifth, CDP-diacylglycerol--glycerol-3-phosphate 3-phosphatidyltransferase synthesizes phosphatidylglycerophosphate (PGP). Sixth, phosphatidylglycerophosphatase and protein-tyrosine phosphatase dephosphorylates PGP to form phosphatidylglycerol (PG). Last, cardiolipin synthase catalyzes the synthesis of cardiolipin by transferring a phosphatidyl group from a second CDP-diacylglycerol to PG. It requires a divalent metal cation cofactor.